NP_bin_50_pep (JianfengLiu1/Biohydrogen_GEMs_iMeta): Amino Acid Metabolism
Organism: an organism or community that the file does not name
8 reactions and 6 genes.
The model file names no subsystems; reactions are grouped by the subsystem or pathway that their identifiers have in BiGG, VMH, KEGG or MetaCyc, so a group may be only a fragment of its pathway.

1. O3-Acetyl-L-serine acetate-lyase (adding hydrogen sulfide) (ACSERHS)
   O-Acetyl-L-serine + Reduced thioredoxin + Thiosulfate -> Acetate + L-Cysteine + Sulfite + Oxidized thioredoxin + H+  (cytosol)
   Genes: NP_bin_50_GM001241

2. Aspartate-semialdehyde dehydrogenase (ASAD_1)
   4-Phospho-L-aspartate + NADPH + H+ <-> L-Aspartate 4-semialdehyde + NADP+ + Phosphate  (cytosol)

3. Carbamoyl-phosphate synthase (glutamine-hydrolysing) (CBPS_1)
   2 ATP + L-Glutamine + H2O + Bicarbonate -> 2 ADP + Carbamoyl phosphate + L-Glutamate + 2 H+ + Phosphate  (cytosol)
   Genes: NP_bin_50_GM000369

4. Ornithine transacetylase (ORNTAC), EC 2.3.1.35
   N2-Acetyl-L-ornithine + L-Glutamate <-> N-Acetyl-L-glutamate + Ornithine  (cytosol)
   Genes: NP_bin_50_GM000562

5. Ornithine cyclodeaminase (ORNCD_2)
   Ornithine -> Ammonium + L-Proline  (cytosol)
   Genes: NP_bin_50_GM000028

6. LL-diaminopimelate aminotransferase (LDAPAT), EC 2.6.1.83
   LL-2,6-Diaminoheptanedioate + 2-Oxoglutarate -> L-Glutamate + H2O + H+ + 2,3,4,5-Tetrahydrodipicolinate  (cytosol)
   Genes: NP_bin_50_GM000407

7. 5-methyltetrahydropteroyltriglutamate methyltransferase (MHPGLUT2)
   S-Adenosyl-L-homocysteine + H+ + 5 Methyltetrahydropteroyltri L glutamate C25H36N8O12 <-> S-Adenosyl-L-methionine + Tetrahydropteroyltri L glutamate C24H34N8O12  (cytosol)

8. Phosphoribosyl-ATP pyrophosphatase (PRATPP_1)
   H2O + 1-(5-Phosphoribosyl)-ATP -> Diphosphate + 1-(5-Phosphoribosyl)-AMP + H+  (cytosol)
   Genes: NP_bin_50_GM001182

Genes: NP_bin_50_GM001241, NP_bin_50_GM000369, NP_bin_50_GM000407, NP_bin_50_GM000028, NP_bin_50_GM000562, NP_bin_50_GM001182